One subsystem of EMBL GEMs Enterococcus gilvus ATCC BAA 350, a genome-scale metabolic model of Enterococcus gilvus ATCC BAA 350: 4 reactions and 3 genes.
The model file names no subsystems; reactions are grouped by the subsystem or pathway that their identifiers have in BiGG, VMH, KEGG or MetaCyc, so a group may be only a fragment of its pathway.

1. DCMP deaminase, EC 3.5.4.12
   DCMP + H+ + H2O <-> DUMP + Ammonium  (cytosol)
   Genes: EGCR1_RS05795 [WP_010780710_1]

2. Pyrimidine-nucleoside phosphorylase (cytosine), EC 2.4.2.2
   Cytosine + Alpha-D-Ribose 1-phosphate -> Cytidine + Phosphate  (cytosol)
   Genes: WP_010779524.1

3. ITP:cytidine 5'-phosphotransferase, EC 2.7.1.48
   Cytidine + ITP -> CMP + H+ + IDP  (cytosol)
   Genes: udk [WP_010782069_1]

4. Uridine kinase (ITP:Uridine), EC 2.7.1.48
   ITP + Uridine -> H+ + IDP + UMP  (cytosol)
   Genes: udk [WP_010782069_1]

Subsystem: Pyrimidine metabolism